Metabolic pathways - Paludibacter propionicigenes (part 2 of 6)
KEGG pathway ppn01100
Organism: Paludibacter propionicigenes (Prokaryotes > Bacteria > Bacteroidota > Paludibacter)
Projected from a reference pathway through KEGG orthologs, so not all of it need apply to this organism.

## PreQ1 biosynthesis, GTP => 7-Aminomethyl-7-deazaguanine (module M00988, complete in this genome)
4. 2,5-Diamino-6-(5'-triphosphoryl-3',4'-trihydroxy-2'-oxopentyl)-amino-4-oxopyrimidine <=> 7,8-Dihydroneopterin 3'-triphosphate. 7,8-Dihydroneopterin 3'-triphosphate + H2O <=> 2,5-Diamino-6-(5'-triphosphoryl-3',4'-trihydroxy-2'-oxopentyl)-amino-4-oxopyrimidine (R04639, EC 3.5.4.16). Catalysed by GTP cyclohydrolase IA: Palpr_2385.
5. 7,8-Dihydroneopterin 3'-triphosphate <=> 6-Carboxy-5,6,7,8-tetrahydropterin. 7,8-Dihydroneopterin 3'-triphosphate + H2O <=> 6-Carboxy-5,6,7,8-tetrahydropterin + Acetaldehyde + Triphosphate (R09959, EC 4.1.2.50). Catalysed by 6-pyruvoyltetrahydropterin/6-carboxytetrahydropterin synthase: Palpr_0542.
6. 6-Carboxy-5,6,7,8-tetrahydropterin <=> 7-Carboxy-7-carbaguanine. 6-Carboxy-5,6,7,8-tetrahydropterin <=> 7-Carboxy-7-carbaguanine + Ammonia (R10002, EC 4.3.99.3). Catalysed by 7-carboxy-7-deazaguanine synthase: Palpr_0543.
7. 7-Carboxy-7-carbaguanine <=> 7-Cyano-7-carbaguanine. 2 ATP + Ammonia + 7-Carboxy-7-carbaguanine <=> 2 AMP + 2 Diphosphate + 7-Cyano-7-carbaguanine (R09978, EC 6.3.4.20). Catalysed by 7-cyano-7-deazaguanine synthase: Palpr_2821.
8. 7-Cyano-7-carbaguanine <=> 7-Aminomethyl-7-carbaguanine. 7-Aminomethyl-7-carbaguanine + 2 NADP+ <=> 7-Cyano-7-carbaguanine + 2 NADPH + 2 H+ (R07605, EC 1.7.1.13). Catalysed by 7-cyano-7-deazaguanine reductase: Palpr_1336.

## Tryptophan biosynthesis, chorismate => tryptophan (module M00023, complete in this genome)
1. Chorismate <=> Anthranilate. Chorismate + Ammonia <=> Anthranilate + Pyruvate + H2O (R00985, EC 4.1.3.27). Catalysed by anthranilate synthase component I: Palpr_2891; anthranilate synthase component II: Palpr_2892. Alternatively: Chorismate + L-Glutamine <=> Anthranilate + Pyruvate + L-Glutamate (R00986, EC 4.1.3.27). Catalysed by anthranilate synthase component I: Palpr_2891; anthranilate synthase component II: Palpr_2892.
2. Anthranilate <=> N-(5-Phospho-D-ribosyl)anthranilate. N-(5-Phospho-D-ribosyl)anthranilate + Diphosphate <=> Anthranilate + 5-Phospho-alpha-D-ribose 1-diphosphate (R01073, EC 2.4.2.18). Catalysed by anthranilate phosphoribosyltransferase: Palpr_2893.
3. N-(5-Phospho-D-ribosyl)anthranilate <=> 1-(2-Carboxyphenylamino)-1-deoxy-D-ribulose 5-phosphate (R03509, EC 5.3.1.24). Catalysed by phosphoribosylanthranilate isomerase: Palpr_2895.
4. 1-(2-Carboxyphenylamino)-1-deoxy-D-ribulose 5-phosphate <=> Indoleglycerol phosphate. 1-(2-Carboxyphenylamino)-1-deoxy-D-ribulose 5-phosphate <=> Indoleglycerol phosphate + CO2 + H2O (R03508, EC 4.1.1.48). Catalysed by indole-3-glycerol phosphate synthase: Palpr_2894.
5. Indoleglycerol phosphate <=> L-Tryptophan. L-Serine + Indoleglycerol phosphate <=> L-Tryptophan + D-Glyceraldehyde 3-phosphate + H2O (R02722, EC 4.2.1.20). Catalysed by tryptophan synthase alpha chain: Palpr_2896; tryptophan synthase beta chain: Palpr_2890; tryptophan synthase beta chain: Palpr_0681.

## Lycopene biosynthesis, geranylgeranyl-PP => lycopene (module M00097, complete in this genome)
1. Geranylgeranyl diphosphate <=> Prephytoene diphosphate. 2 Geranylgeranyl diphosphate <=> Diphosphate + Prephytoene diphosphate (R02065, EC 2.5.1.32). Catalysed by 15-cis-phytoene synthase: Palpr_0129.
2. Prephytoene diphosphate <=> 15-cis-Phytoene. Prephytoene diphosphate <=> Diphosphate + 15-cis-Phytoene (R04218, EC 2.5.1.32). Catalysed by 15-cis-phytoene synthase: Palpr_0129.
3. 15-cis-Phytoene <=> 15,9'-dicis-Phytofluene. Reaction R09653. No gene is listed for this step.
4. 15,9'-dicis-Phytofluene <=> 9,15,9'-tricis-zeta-Carotene. Reaction R09654. No gene is listed for this step.
5. 9,15,9'-tricis-zeta-Carotene <=> 9,9'-dicis-zeta-Carotene. Reaction R09655. No gene is listed for this step.
6. 9,9'-dicis-zeta-Carotene <=> 7,9,9'-tricis-Neurosporene. Reaction R09656. No gene is listed for this step.
7. 7,9,9'-tricis-Neurosporene <=> 7,9,7',9'-tetracis-Lycopene. Reaction R09658. No gene is listed for this step.
8. 7,9,7',9'-tetracis-Lycopene <=> Lycopene. Reaction R07512. No gene is listed for this step.
9. From the product of step 2: 15-cis-Phytoene <=> all-trans-Phytofluene. 15-cis-Phytoene + Acceptor <=> all-trans-Phytofluene + Reduced acceptor (R09692, EC 1.3.99.28, 1.3.99.29, 1.3.99.31). Catalysed by phytoene desaturase: Palpr_0130.
10. all-trans-Phytofluene <=> all-trans-zeta-Carotene. all-trans-Phytofluene + Acceptor <=> all-trans-zeta-Carotene + Reduced acceptor (R04787, EC 1.3.99.28, 1.3.99.29, 1.3.99.31). Catalysed by phytoene desaturase: Palpr_0130.
11. all-trans-zeta-Carotene <=> all-trans-Neurosporene. all-trans-zeta-Carotene + Reduced acceptor + Oxygen <=> all-trans-Neurosporene + 2 H2O + Acceptor (R04798, EC 1.3.99.26, 1.3.99.28, 1.3.99.31). Catalysed by phytoene desaturase: Palpr_0130.
12. all-trans-Neurosporene <=> Lycopene. all-trans-Neurosporene + Reduced acceptor + Oxygen <=> Lycopene + Acceptor + 2 H2O (R04800, EC 1.3.99.26, 1.3.99.31). Catalysed by phytoene desaturase: Palpr_0130.

## Ornithine biosynthesis, glutamate => ornithine (module M00028, complete in this genome)
1. L-Glutamate <=> N-Acetyl-L-glutamate. Acetyl-CoA + L-Glutamate <=> CoA + N-Acetyl-L-glutamate (R00259, EC 2.3.1.1). Catalysed by amino-acid N-acetyltransferase: Palpr_1807.
2. N-Acetyl-L-glutamate <=> N-Acetyl-L-glutamate 5-phosphate. ATP + N-Acetyl-L-glutamate <=> ADP + N-Acetyl-L-glutamate 5-phosphate (R02649, EC 2.7.2.8). Catalysed by acetylglutamate kinase: Palpr_1695.
3. N-Acetyl-L-glutamate 5-phosphate <=> N-Acetyl-L-glutamate 5-semialdehyde. N-Acetyl-L-glutamate 5-semialdehyde + Orthophosphate + NADP+ <=> N-Acetyl-L-glutamate 5-phosphate + NADPH + H+ (R03443, EC 1.2.1.38). Catalysed by N-acetyl-gamma-glutamyl-phosphate reductase: Palpr_1989.
4. N-Acetyl-L-glutamate 5-semialdehyde <=> N-Acetylornithine. N-Acetylornithine + 2-Oxoglutarate <=> N-Acetyl-L-glutamate 5-semialdehyde + L-Glutamate (R02283, EC 2.6.1.11). Catalysed by acetylornithine/N-succinyldiaminopimelate aminotransferase: Palpr_2180.
5. N-Acetylornithine <=> L-Ornithine. N-Acetylornithine + H2O <=> Acetate + L-Ornithine (R00669, EC 3.5.1.16). Catalysed by acetylornithine deacetylase: Palpr_1688.

## Guanine ribonucleotide biosynthesis, IMP => GDP,GTP (module M00050, complete in this genome)
1. IMP <=> Xanthosine 5'-phosphate. IMP + NAD+ + H2O <=> Xanthosine 5'-phosphate + NADH + H+ (R01130, EC 1.1.1.205). Catalysed by IMP dehydrogenase: Palpr_1884.
2. Xanthosine 5'-phosphate <=> GMP. ATP + Xanthosine 5'-phosphate + Ammonia <=> AMP + Diphosphate + GMP (R01230, EC 6.3.5.2). Catalysed by GMP synthase (glutamine-hydrolysing): Palpr_1552. Alternatively: ATP + Xanthosine 5'-phosphate + L-Glutamine + H2O <=> AMP + Diphosphate + GMP + L-Glutamate (R01231, EC 6.3.5.2). Catalysed by GMP synthase (glutamine-hydrolysing): Palpr_1552.
3. GMP <=> GDP. ATP + GMP <=> ADP + GDP (R00332, EC 2.7.4.8). Catalysed by guanylate kinase: Palpr_0683.
4. GDP <=> GTP. ATP + GDP <=> ADP + GTP (R00330, EC 2.7.4.6). Catalysed by nucleoside-diphosphate kinase: Palpr_2390.

## Pyrimidine ribonucleotide biosynthesis, UMP => UDP/UTP,CDP/CTP (module M00052, complete in this genome)
1. UMP <=> UDP. ATP + UMP <=> ADP + UDP (R00158, EC 2.7.4.22). Catalysed by uridylate kinase: Palpr_2487.
2. UDP <=> UTP. ATP + UDP <=> ADP + UTP (R00156, EC 2.7.4.6). Catalysed by nucleoside-diphosphate kinase: Palpr_2390.
3. UTP <=> CTP. ATP + UTP + Ammonia <=> ADP + Orthophosphate + CTP (R00571, EC 6.3.4.2). Catalysed by CTP synthase: Palpr_2887. Alternatively: ATP + UTP + L-Glutamine + H2O <=> ADP + Orthophosphate + CTP + L-Glutamate (R00573, EC 6.3.4.2). Catalysed by CTP synthase: Palpr_2887.
4. CTP <=> CDP. ATP + CDP <=> ADP + CTP (R00570, EC 2.7.4.6). Catalysed by nucleoside-diphosphate kinase: Palpr_2390.

## NAD biosynthesis, aspartate => quinolinate => NAD (module M00115, complete in this genome)
1. L-Aspartate <=> Iminoaspartate. L-Aspartate + Oxygen <=> Iminoaspartate + Hydrogen peroxide (R00481, EC 1.4.3.16). Catalysed by L-aspartate oxidase: Palpr_2922.
2. Iminoaspartate <=> Quinolinate. Quinolinate + 2 H2O + Orthophosphate <=> Iminoaspartate + Glycerone phosphate (R04292, EC 2.5.1.72). Catalysed by quinolinate synthase: Palpr_2080.
3. Quinolinate <=> Nicotinate D-ribonucleotide. Nicotinate D-ribonucleotide + Diphosphate + CO2 <=> Quinolinate + 5-Phospho-alpha-D-ribose 1-diphosphate (R03348, EC 2.4.2.19). Catalysed by nicotinate-nucleotide pyrophosphorylase (carboxylating): Palpr_0188.
4. Nicotinate D-ribonucleotide <=> Deamino-NAD+. ATP + Nicotinate D-ribonucleotide <=> Diphosphate + Deamino-NAD+ (R03005, EC 2.7.7.18). Catalysed by nicotinate-nucleotide adenylyltransferase: Palpr_0684.
5. Deamino-NAD+ <=> NAD+. ATP + Deamino-NAD+ + L-Glutamine + H2O <=> AMP + Diphosphate + NAD+ + L-Glutamate (R00257, EC 6.3.5.1). Catalysed by NAD+ synthase (glutamine-hydrolysing): Palpr_1278.

## Pantothenate biosynthesis, valine/L-aspartate => pantothenate (module M00119, complete in this genome)
1. L-Valine <=> 3-Methyl-2-oxobutanoic acid. Reaction R01214 (Palpr_1511), as in step 5 of module M00019.
2. 3-Methyl-2-oxobutanoic acid <=> 2-Dehydropantoate. 5,10-Methylenetetrahydrofolate + 3-Methyl-2-oxobutanoic acid + H2O <=> Tetrahydrofolate + 2-Dehydropantoate (R01226, EC 2.1.2.11). Catalysed by 3-methyl-2-oxobutanoate hydroxymethyltransferase: Palpr_0831.
3. 2-Dehydropantoate <=> (R)-Pantoate. (R)-Pantoate + NADP+ <=> 2-Dehydropantoate + NADPH + H+ (R02472, EC 1.1.1.169). Catalysed by 2-dehydropantoate 2-reductase: Palpr_1004.
4. New starting compound: L-Aspartate <=> beta-Alanine. L-Aspartate <=> beta-Alanine + CO2 (R00489, EC 4.1.1.11). Catalysed by aspartate 1-decarboxylase: Palpr_1301.
5. (R)-Pantoate + beta-Alanine <=> Pantothenate. ATP + (R)-Pantoate + beta-Alanine <=> AMP + Diphosphate + Pantothenate (R02473, EC 6.3.2.1). Catalysed by pantoate--beta-alanine ligase: Palpr_1302.

## Coenzyme A biosynthesis, pantothenate => CoA (module M00120, complete in this genome)
1. Pantothenate <=> D-4'-Phosphopantothenate. ATP + Pantothenate <=> ADP + D-4'-Phosphopantothenate (R03018, EC 2.7.1.33). Catalysed by type III pantothenate kinase: Palpr_1207.
2. D-4'-Phosphopantothenate <=> (R)-4'-Phosphopantothenoyl-L-cysteine. CTP + D-4'-Phosphopantothenate + L-Cysteine <=> CMP + Diphosphate + (R)-4'-Phosphopantothenoyl-L-cysteine (R04231, EC 6.3.2.5). Catalysed by phosphopantothenoylcysteine decarboxylase / phosphopantothenate---cysteine ligase: Palpr_0929.
3. (R)-4'-Phosphopantothenoyl-L-cysteine <=> Pantetheine 4'-phosphate. (R)-4'-Phosphopantothenoyl-L-cysteine <=> Pantetheine 4'-phosphate + CO2 (R03269, EC 4.1.1.36). Catalysed by phosphopantothenoylcysteine decarboxylase / phosphopantothenate---cysteine ligase: Palpr_0929.
4. Pantetheine 4'-phosphate <=> Dephospho-CoA. ATP + Pantetheine 4'-phosphate <=> Diphosphate + Dephospho-CoA (R03035, EC 2.7.7.3). Catalysed by pantetheine-phosphate adenylyltransferase: Palpr_2495.
5. Dephospho-CoA <=> CoA. ATP + Dephospho-CoA <=> ADP + CoA (R00130, EC 2.7.1.24). Catalysed by dephospho-CoA kinase: Palpr_0851.

## UDP-ManNAc3NAcA biosynthesis, UDP-GlcNAc => UDP-ManNAc3NAcA (module M01035, complete in this genome)
1. UDP-N-acetyl-alpha-D-glucosamine <=> UDP-N-acetyl-2-amino-2-deoxy-D-glucuronate. UDP-N-acetyl-alpha-D-glucosamine + 2 NAD+ + H2O <=> UDP-N-acetyl-2-amino-2-deoxy-D-glucuronate + 2 NADH + 2 H+ (R00421, EC 1.1.1.136). Catalysed by UDP-N-acetyl-D-glucosamine/UDP-N-acetyl-D-galactosamine dehydrogenase: Palpr_0979.
2. UDP-N-acetyl-2-amino-2-deoxy-D-glucuronate <=> UDP-2-acetamido-2-deoxy-alpha-D-ribo-hex-3-uluronate. UDP-N-acetyl-2-amino-2-deoxy-D-glucuronate + NAD+ <=> UDP-2-acetamido-2-deoxy-alpha-D-ribo-hex-3-uluronate + NADH + H+ (R10140, EC 1.1.1.335). Catalysed by UDP-N-acetyl-2-amino-2-deoxyglucuronate dehydrogenase: Palpr_0599.
3. UDP-2-acetamido-2-deoxy-alpha-D-ribo-hex-3-uluronate <=> UDP-2-acetamido-3-amino-2,3-dideoxy-alpha-D-glucuronate. UDP-2-acetamido-2-deoxy-alpha-D-ribo-hex-3-uluronate + L-Glutamate <=> UDP-2-acetamido-3-amino-2,3-dideoxy-alpha-D-glucuronate + 2-Oxoglutarate (R10141, EC 2.6.1.98). Catalysed by UDP-2-acetamido-2-deoxy-ribo-hexuluronate aminotransferase: Palpr_0597.
4. UDP-2-acetamido-3-amino-2,3-dideoxy-alpha-D-glucuronate <=> UDP-2,3-diacetamido-2,3-dideoxy-alpha-D-glucuronate. Acetyl-CoA + UDP-2-acetamido-3-amino-2,3-dideoxy-alpha-D-glucuronate <=> CoA + UDP-2,3-diacetamido-2,3-dideoxy-alpha-D-glucuronate (R10100, EC 2.3.1.201). Catalysed by UDP-2-acetamido-3-amino-2,3-dideoxy-glucuronate N-acetyltransferase: Palpr_0598.
5. UDP-2,3-diacetamido-2,3-dideoxy-alpha-D-glucuronate <=> UDP-2,3-diacetamido-2,3-dideoxy-alpha-D-mannuronate (R09600, EC 5.1.3.23). Catalysed by UDP-GlcNAc3NAcA epimerase: Palpr_1323.

## Adenine ribonucleotide biosynthesis, IMP => ADP,ATP (module M00049, complete in this genome)
1. IMP <=> N6-(1,2-Dicarboxyethyl)-AMP. GTP + IMP + L-Aspartate <=> GDP + Orthophosphate + N6-(1,2-Dicarboxyethyl)-AMP (R01135, EC 6.3.4.4). Catalysed by adenylosuccinate synthase: Palpr_2969.
2. N6-(1,2-Dicarboxyethyl)-AMP <=> AMP. N6-(1,2-Dicarboxyethyl)-AMP <=> Fumarate + AMP (R01083, EC 4.3.2.2). Catalysed by adenylosuccinate lyase: Palpr_2192.
3. AMP <=> ADP. ATP + AMP <=> 2 ADP (R00127, EC 2.7.4.3). Catalysed by adenylate kinase: Palpr_2344.
4. ADP <=> ATP. ATP + NDP <=> ADP + Nucleoside triphosphate (R00331, EC 2.7.4.6). Catalysed by nucleoside-diphosphate kinase: Palpr_2390.

## Isoleucine biosynthesis, pyruvate => 2-oxobutanoate (module M00535, complete in this genome)
1. Pyruvate <=> (R)-2-Methylmalate. Acetyl-CoA + Pyruvate + H2O <=> (R)-2-Methylmalate + CoA (R07399, EC 2.3.3.21). Catalysed by (R)-citramalate synthase: Palpr_0056.
2. (R)-2-Methylmalate <=> 2-Methylmaleate. (R)-2-Methylmalate <=> 2-Methylmaleate + H2O (R03896, EC 4.2.1.35). Catalysed by 3-isopropylmalate/(R)-2-methylmalate dehydratase large subunit: Palpr_0053; 3-isopropylmalate/(R)-2-methylmalate dehydratase small subunit: Palpr_0055.
3. 2-Methylmaleate <=> D-erythro-3-Methylmalate. 2-Methylmaleate + H2O <=> D-erythro-3-Methylmalate (R03898, EC 4.2.1.35). Catalysed by 3-isopropylmalate/(R)-2-methylmalate dehydratase large subunit: Palpr_0053; 3-isopropylmalate/(R)-2-methylmalate dehydratase small subunit: Palpr_0055.
4. D-erythro-3-Methylmalate <=> 2-Oxobutanoate. 2-Oxobutanoate + CO2 + NADH + H+ <=> D-erythro-3-Methylmalate + NAD+ (R00994, EC 1.1.1.85). Catalysed by 3-isopropylmalate dehydrogenase: Palpr_0058.

## Glycine cleavage system (module M00621, complete in this genome)
1. Glycine + Lipoylprotein <=> [Protein]-S8-aminomethyldihydrolipoyllysine + CO2 (R03425, EC 1.4.4.2). Catalysed by glycine cleavage system P protein (glycine dehydrogenase): Palpr_0097.
2. [Protein]-S8-aminomethyldihydrolipoyllysine + Tetrahydrofolate <=> Dihydrolipoylprotein + 5,10-Methylenetetrahydrofolate + Ammonia (R04125, EC 2.1.2.10). Catalysed by glycine cleavage system T protein (aminomethyltransferase): Palpr_0614.
3. Dihydrolipoylprotein <=> Lipoylprotein. Dihydrolipoylprotein + NAD+ <=> Lipoylprotein + NADH + H+ (R03815, EC 1.8.1.4). Catalysed by dihydrolipoyl dehydrogenase: Palpr_2286.
4. From the substrate of step 2: Glycine + Tetrahydrofolate <=> Ammonia + 5,10-Methylenetetrahydrofolate. Glycine + Tetrahydrofolate + NAD+ <=> 5,10-Methylenetetrahydrofolate + Ammonia + CO2 + NADH + H+ (R01221, EC 1.4.1.27). Catalysed by glycine cleavage system P protein (glycine dehydrogenase): Palpr_0097; dihydrolipoyl dehydrogenase: Palpr_2286; glycine cleavage system T protein (aminomethyltransferase): Palpr_0614; glycine cleavage system H protein: Palpr_2857.

## Leucine biosynthesis, 2-oxoisovalerate => 2-oxoisocaproate (module M00432, complete in this genome)
1. 3-Methyl-2-oxobutanoic acid + Acetyl-CoA <=> alpha-Isopropylmalate. alpha-Isopropylmalate + CoA <=> Acetyl-CoA + 3-Methyl-2-oxobutanoic acid + H2O (R01213, EC 2.3.3.13). Catalysed by 2-isopropylmalate synthase: Palpr_0052.
2. alpha-Isopropylmalate => (2R,3S)-3-Isopropylmalate. alpha-Isopropylmalate <=> 2-Isopropylmaleate + H2O (R03968, EC 4.2.1.33). Catalysed by 3-isopropylmalate/(R)-2-methylmalate dehydratase large subunit: Palpr_0053; 3-isopropylmalate/(R)-2-methylmalate dehydratase small subunit: Palpr_0055. Then: (2R,3S)-3-Isopropylmalate <=> 2-Isopropylmaleate + H2O (R04001, EC 4.2.1.33). Catalysed by 3-isopropylmalate/(R)-2-methylmalate dehydratase large subunit: Palpr_0053; 3-isopropylmalate/(R)-2-methylmalate dehydratase small subunit: Palpr_0055.
3. (2R,3S)-3-Isopropylmalate <=> 4-Methyl-2-oxopentanoate. (2R,3S)-3-Isopropylmalate + NAD+ <=> (2S)-2-Isopropyl-3-oxosuccinate + NADH + H+ (R04426, EC 1.1.1.85). Catalysed by 3-isopropylmalate dehydrogenase: Palpr_0058. Then: 4-Methyl-2-oxopentanoate + CO2 <=> (2S)-2-Isopropyl-3-oxosuccinate (R01652). Non-enzymatic.

## Pyruvate oxidation, pyruvate => acetyl-CoA (module M00307, complete in this genome)
1. Pyruvate + Thiamin diphosphate => 2-(alpha-Hydroxyethyl)thiamine diphosphate. Pyruvate + Thiamin diphosphate <=> 2-(alpha-Hydroxyethyl)thiamine diphosphate + CO2 (R00014, EC 2.2.1.6). Catalysed by acetolactate synthase I/II/III large subunit: Palpr_0137; acetolactate synthase I/III small subunit: Palpr_0138.
2. 2-(alpha-Hydroxyethyl)thiamine diphosphate + Enzyme N6-(lipoyl)lysine => [Dihydrolipoyllysine-residue acetyltransferase] S-acetyldihydrolipoyllysine + Thiamin diphosphate. Reaction R03270. No gene is listed for this step.
3. [Dihydrolipoyllysine-residue acetyltransferase] S-acetyldihydrolipoyllysine => Acetyl-CoA + Enzyme N6-(dihydrolipoyl)lysine. Reaction R02569. No gene is listed for this step.
Alternative to steps 1-3: Pyruvate <=> Acetyl-CoA. Pyruvate + CoA + NAD+ <=> Acetyl-CoA + CO2 + NADH + H+ (R00209, EC 1.2.1.104). Catalysed by dihydrolipoyl dehydrogenase: Palpr_2286. Alternatively: 2 Reduced ferredoxin + Acetyl-CoA + CO2 + 2 H+ <=> 2 Oxidized ferredoxin + Pyruvate + CoA (R01196, EC 1.2.7.1, 1.2.7.11). Catalysed by 2-oxoglutarate/2-oxoacid ferredoxin oxidoreductase subunit alpha: Palpr_0520, Palpr_1927; 2-oxoglutarate/2-oxoacid ferredoxin oxidoreductase subunit beta: Palpr_0519, Palpr_1928; pyruvate-ferredoxin/flavodoxin oxidoreductase: Palpr_0370. Alternatively: Pyruvate + CoA + Oxidized flavodoxin <=> Acetyl-CoA + CO2 + Reduced flavodoxin (R10866, EC 1.2.8.1). Catalysed by pyruvate-ferredoxin/flavodoxin oxidoreductase: Palpr_0370.
4. Enzyme N6-(dihydrolipoyl)lysine <=> Enzyme N6-(lipoyl)lysine. Reaction R07618 (Palpr_2286), as in step 6 of module M00009.

## dTDP-L-Rha biosynthesis, Glc-1P => dTDP-L-Rha (module M00793, complete in this genome)
1. D-Glucose 1-phosphate <=> dTDP-glucose. dTTP + D-Glucose 1-phosphate <=> Diphosphate + dTDP-glucose (R02328, EC 2.7.7.24). Catalysed by glucose-1-phosphate thymidylyltransferase: Palpr_0411, Palpr_1218.
2. dTDP-glucose <=> dTDP-4-oxo-6-deoxy-D-glucose. dTDP-glucose <=> dTDP-4-oxo-6-deoxy-D-glucose + H2O (R06513, EC 4.2.1.46). Catalysed by dTDP-glucose 4,6-dehydratase: Palpr_0414, Palpr_1296.
3. dTDP-4-oxo-6-deoxy-D-glucose <=> dTDP-4-dehydro-beta-L-rhamnose (R06514, EC 5.1.3.13). Catalysed by dTDP-4-dehydrorhamnose 3,5-epimerase: Palpr_0412, Palpr_1217.
4. dTDP-4-dehydro-beta-L-rhamnose <=> dTDP-L-rhamnose. dTDP-L-rhamnose + NADP+ <=> dTDP-4-dehydro-beta-L-rhamnose + NADPH + H+ (R02777, EC 1.1.1.133). Catalysed by dTDP-4-dehydrorhamnose reductase: Palpr_0413, Palpr_1216.

## Lipoic acid biosynthesis, plants and bacteria, octanoyl-ACP => dihydrolipoyl-E2/H (module M00881, complete in this genome)
1. Octanoyl-[acp] <=> [Lipoyl-carrier protein E2]-N6-octanoyl-L-lysine. Octanoyl-[acp] + Lipoyl-carrier protein E2 <=> [Lipoyl-carrier protein E2]-N6-octanoyl-L-lysine + Acyl-carrier protein (R12427, EC 2.3.1.181). Catalysed by lipoyl(octanoyl) transferase: Palpr_0161.
2. [Lipoyl-carrier protein E2]-N6-octanoyl-L-lysine <=> Enzyme N6-(dihydrolipoyl)lysine. [Lipoyl-carrier protein E2]-N6-octanoyl-L-lysine + [Fe-S] cluster scaffold protein carrying a [4Fe-4S]2+ cluster + 2 S-Adenosyl-L-methionine + 2 Reduced [2Fe-2S] ferredoxin + 8 H+ <=> Enzyme N6-(dihydrolipoyl)lysine + [Fe-S] cluster scaffold protein + 2 Hydrogen sulfide + 4 Fe2+ + 2 L-Methionine + 2 5'-Deoxyadenosine + 2 Oxidized [2Fe-2S] ferredoxin (R12423, EC 2.8.1.8). Catalysed by lipoyl synthase: Palpr_0427.
3. From the substrate of step 1: Octanoyl-[acp] <=> [Glycine cleavage system H]-N6-octanoyl-L-lysine. Octanoyl-[acp] + Glycine cleavage system H <=> [Glycine cleavage system H]-N6-octanoyl-L-lysine + Acyl-carrier protein (R12428, EC 2.3.1.181). Catalysed by lipoyl(octanoyl) transferase: Palpr_0161.
4. [Glycine cleavage system H]-N6-octanoyl-L-lysine <=> Dihydrolipoylprotein. [Glycine cleavage system H]-N6-octanoyl-L-lysine + [Fe-S] cluster scaffold protein carrying a [4Fe-4S]2+ cluster + 2 S-Adenosyl-L-methionine + 2 Reduced [2Fe-2S] ferredoxin + 8 H+ <=> Dihydrolipoylprotein + [Fe-S] cluster scaffold protein + 2 Hydrogen sulfide + 4 Fe2+ + 2 L-Methionine + 2 5'-Deoxyadenosine + 2 Oxidized [2Fe-2S] ferredoxin (R12424, EC 2.8.1.8). Catalysed by lipoyl synthase: Palpr_0427.

## UDP-L-FucNAc biosynthesis, UDP-GlcNAc => UDP-L-FucNAc (module M00923, complete in this genome)
1. UDP-N-acetyl-alpha-D-glucosamine <=> UDP-2-acetamido-2,6-dideoxy-beta-L-arabino-hexos-4-ulose. UDP-N-acetyl-alpha-D-glucosamine <=> UDP-2-acetamido-2,6-dideoxy-beta-L-arabino-hexos-4-ulose + H2O (R09697, EC 4.2.1.115). Catalysed by UDP-N-acetylglucosamine 4,6-dehydratase: Palpr_0959.
2. UDP-2-acetamido-2,6-dideoxy-beta-L-arabino-hexos-4-ulose <=> UDP-2-acetamido-2,6-dideoxy-beta-L-lyxo-4-hexulose (R12553, EC 1.1.1.367). Catalysed by UDP-2-acetamido-2,6-beta-L-arabino-hexul-4-ose reductase: Palpr_0958.
3. UDP-2-acetamido-2,6-dideoxy-beta-L-lyxo-4-hexulose <=> UDP-2-acetamido-2,6-dideoxy-beta-L-talose. UDP-2-acetamido-2,6-dideoxy-beta-L-lyxo-4-hexulose + NADPH + H+ <=> UDP-2-acetamido-2,6-dideoxy-beta-L-talose + NADP+ (R12552, EC 1.1.1.367). Catalysed by UDP-2-acetamido-2,6-beta-L-arabino-hexul-4-ose reductase: Palpr_0958.
4. UDP-2-acetamido-2,6-dideoxy-beta-L-talose <=> UDP-N-acetyl-beta-L-fucosamine (R10676, EC 5.1.3.28). Catalysed by UDP-N-acetyl-L-fucosamine synthase: Palpr_0957.

## Serine biosynthesis, glycerate-3P => serine (module M00020, complete in this genome)
1. 3-Phospho-D-glycerate <=> 3-Phosphonooxypyruvate. 3-Phospho-D-glycerate + NAD+ <=> 3-Phosphonooxypyruvate + NADH + H+ (R01513, EC 1.1.1.95). Catalysed by D-3-phosphoglycerate dehydrogenase / 2-oxoglutarate reductase: Palpr_1740.
2. 3-Phosphonooxypyruvate <=> O-Phospho-L-serine. O-Phospho-L-serine + 2-Oxoglutarate <=> 3-Phosphonooxypyruvate + L-Glutamate (R04173, EC 2.6.1.52). Catalysed by phosphoserine aminotransferase: Palpr_1741.
3. O-Phospho-L-serine <=> L-Serine. O-Phospho-L-serine + H2O <=> L-Serine + Orthophosphate (R00582, EC 3.1.3.3). Catalysed by phosphoserine phosphatase: Palpr_1201.

## Proline biosynthesis, glutamate => proline (module M00015, complete in this genome)
1. L-Glutamate <=> L-Glutamyl 5-phosphate. ATP + L-Glutamate <=> ADP + L-Glutamyl 5-phosphate (R00239, EC 2.7.2.11). Catalysed by glutamate 5-kinase: Palpr_1703.
2. L-Glutamyl 5-phosphate <=> L-Glutamate 5-semialdehyde. L-Glutamate 5-semialdehyde + Orthophosphate + NADP+ <=> L-Glutamyl 5-phosphate + NADPH + H+ (R03313, EC 1.2.1.41). Catalysed by glutamate-5-semialdehyde dehydrogenase: Palpr_1702.
3. L-Glutamate 5-semialdehyde <=> (S)-1-Pyrroline-5-carboxylate. L-Glutamate 5-semialdehyde <=> (S)-1-Pyrroline-5-carboxylate + H2O (R03314). Non-enzymatic.
4. (S)-1-Pyrroline-5-carboxylate <=> L-Proline. L-Proline + NADP+ <=> (S)-1-Pyrroline-5-carboxylate + NADPH + H+ (R01251, EC 1.5.1.2). Catalysed by pyrroline-5-carboxylate reductase: Palpr_2013.

## Phosphatidylethanolamine (PE) biosynthesis, PA => PS => PE (module M00093, complete in this genome)
1. Phosphatidate <=> CDP-diacylglycerol. CTP + Phosphatidate <=> Diphosphate + CDP-diacylglycerol (R01799, EC 2.7.7.41). Catalysed by phosphatidate cytidylyltransferase: Palpr_2848.
2. CDP-diacylglycerol <=> Phosphatidylserine. CDP-diacylglycerol + L-Serine <=> CMP + Phosphatidylserine (R01800, EC 2.7.8.8). Catalysed by CDP-diacylglycerol---serine O-phosphatidyltransferase: Palpr_1935.
3. Phosphatidylserine <=> Phosphatidylethanolamine. Phosphatidylserine <=> Phosphatidylethanolamine + CO2 (R02055, EC 4.1.1.65). Catalysed by phosphatidylserine decarboxylase: Palpr_2193.

## GDP-Man biosynthesis, Fru-6P => GDP-Man (module M01000, complete in this genome)
1. D-Fructose 6-phosphate <=> D-Mannose 6-phosphate. D-Mannose 6-phosphate <=> D-Fructose 6-phosphate (R00772, EC 5.3.1.8). Catalysed by mannose-6-phosphate isomerase: Palpr_1078.
2. D-Mannose 6-phosphate <=> D-Mannose 1-phosphate (R01818, EC 5.4.2.8). Catalysed by phosphomannomutase: Palpr_0162.
3. D-Mannose 1-phosphate <=> GDP-mannose. GTP + D-Mannose 1-phosphate <=> Diphosphate + GDP-mannose (R00885, EC 2.7.7.13). Catalysed by mannose-1-phosphate guanylyltransferase: Palpr_1727.

## Cysteine biosynthesis, serine => cysteine (module M00021, complete in this genome)
1. L-Serine <=> O-Acetyl-L-serine. L-Serine + Acetyl-CoA <=> O-Acetyl-L-serine + CoA (R00586, EC 2.3.1.30). Catalysed by serine O-acetyltransferase: Palpr_1595, Palpr_2320, Palpr_2398.
2. O-Acetyl-L-serine + Hydrogen sulfide <=> L-Cysteine. O-Acetyl-L-serine + Hydrogen sulfide <=> L-Cysteine + Acetate (R00897, EC 2.5.1.47). Catalysed by cysteine synthase: Palpr_1589, Palpr_1608, Palpr_2587.

## Phosphate acetyltransferase-acetate kinase pathway, acetyl-CoA => acetate (module M00579, complete in this genome)
1. Acetyl-CoA <=> Acetyl phosphate. Acetyl-CoA + Orthophosphate <=> CoA + Acetyl phosphate (R00230, EC 2.3.1.8). Catalysed by phosphate acetyltransferase: Palpr_2066.
2. Acetyl phosphate <=> Acetate. ATP + Acetate <=> ADP + Acetyl phosphate (R00315, EC 2.7.2.1). Catalysed by acetate kinase: Palpr_2063, Palpr_2064.

## CAM (Crassulacean acid metabolism), light (module M00169, complete in this genome)
1. (S)-Malate <=> Pyruvate + CO2. (S)-Malate + NADP+ <=> Pyruvate + CO2 + NADPH + H+ (R00216, EC 1.1.1.40). Catalysed by malate dehydrogenase (oxaloacetate-decarboxylating)(NADP+): Palpr_0613.
2. Pyruvate <=> Phosphoenolpyruvate. ATP + Pyruvate + Orthophosphate <=> AMP + Phosphoenolpyruvate + Diphosphate (R00206, EC 2.7.9.1). Catalysed by pyruvate, orthophosphate dikinase: Palpr_0100.

## Glycogen degradation, glycogen => glucose-6P (module M00855, complete in this genome)
1. Starch <=> D-Glucose 1-phosphate. Starch + Orthophosphate <=> Amylose + D-Glucose 1-phosphate (R02111, EC 2.4.1.1). Catalysed by glycogen phosphorylase: Palpr_0151; 4-alpha-glucanotransferase: Palpr_0895, Palpr_1284; pullulanase: Palpr_0849.
2. D-Glucose 1-phosphate <=> D-Glucose 6-phosphate (R08639, EC 5.4.2.2). Catalysed by phosphoglucomutase: Palpr_0854.

## Proline degradation, proline => glutamate (module M00970, complete in this genome)
1. L-Proline <=> (S)-1-Pyrroline-5-carboxylate. L-Proline + Quinone <=> (S)-1-Pyrroline-5-carboxylate + Hydroquinone (R01253, EC 1.5.5.2). Catalysed by RHH-type transcriptional regulator, proline utilization regulon repressor / proline dehydrogenase / delta 1-pyrroline-5-carboxylate dehydrogenase: Palpr_1000.
2. (S)-1-Pyrroline-5-carboxylate <=> L-Glutamate 5-semialdehyde. L-Glutamate 5-semialdehyde <=> (S)-1-Pyrroline-5-carboxylate + H2O (R03314). Non-enzymatic.
3. L-Glutamate 5-semialdehyde <=> L-Glutamate. L-Glutamate 5-semialdehyde + NADP+ + H2O <=> L-Glutamate + NADPH + H+ (R13148, EC 1.2.1.88). Catalysed by RHH-type transcriptional regulator, proline utilization regulon repressor / proline dehydrogenase / delta 1-pyrroline-5-carboxylate dehydrogenase: Palpr_1000.

## GDP-L-Fuc biosynthesis, GDP-Man => GDP-L-Fuc (module M01016, complete in this genome)
1. GDP-mannose <=> GDP-4-dehydro-6-deoxy-D-mannose. GDP-mannose <=> GDP-4-dehydro-6-deoxy-D-mannose + H2O (R00888, EC 4.2.1.47). Catalysed by GDPmannose 4,6-dehydratase: Palpr_0249.
2. GDP-4-dehydro-6-deoxy-D-mannose <=> GDP-L-fucose. GDP-L-fucose + NADP+ <=> GDP-4-dehydro-6-deoxy-D-mannose + NADPH + H+ (R05692, EC 1.1.1.271). Catalysed by GDP-L-fucose synthase: Palpr_0248.

## Cobalamin biosynthesis, anaerobic, uroporphyrinogen III => sirohydrochlorin => cobyrinate a,c-diamide (module M00924, partly present)
1. Uroporphyrinogen III <=> Precorrin 2. 2 S-Adenosyl-L-methionine + Uroporphyrinogen III <=> 2 S-Adenosyl-L-homocysteine + Precorrin 2 (R03194, EC 2.1.1.107). Catalysed by uroporphyrin-III C-methyltransferase: Palpr_2576.
2. Precorrin 2 <=> Sirohydrochlorin. Precorrin 2 + NAD+ <=> Sirohydrochlorin + NADH + H+ (R03947, EC 1.3.1.76). Catalysed by precorrin-2 dehydrogenase: Palpr_2551, Palpr_2575.
3. Sirohydrochlorin <=> Cobalt-sirohydrochlorin. Reaction R05807. No gene is listed for this step.
4. Cobalt-sirohydrochlorin <=> Cobalt-factor III. Cobalt-sirohydrochlorin + S-Adenosyl-L-methionine <=> Cobalt-factor III + S-Adenosyl-L-homocysteine (R05808, EC 2.1.1.151). Catalysed by precorrin-2/cobalt-factor-2 C20-methyltransferase: Palpr_2569.
5. Cobalt-factor III <=> Cobalt-precorrin 4. S-Adenosyl-L-methionine + Cobalt-factor III + Reduced acceptor <=> S-Adenosyl-L-homocysteine + Cobalt-precorrin 4 + Acceptor (R11580, EC 2.1.1.272). Catalysed by precorrin-3B C17-methyltransferase / cobalt-factor III methyltransferase: Palpr_2572.
6. Cobalt-precorrin 4 <=> Cobalt-precorrin 5A. Cobalt-precorrin 4 + S-Adenosyl-L-methionine <=> Cobalt-precorrin 5A + S-Adenosyl-L-homocysteine (R05810, EC 2.1.1.271). Catalysed by precorrin-4/cobalt-precorrin-4 C11-methyltransferase: precorrin-4 C11-methyltransferase (Palpr_2570).
7. Cobalt-precorrin 5A <=> Cobalt-precorrin 5B. Cobalt-precorrin 5A + H2O <=> Cobalt-precorrin 5B + Acetaldehyde (R07772, EC 3.7.1.12). Catalysed by cobalt-precorrin 5A hydrolase: Palpr_2571.
8. Cobalt-precorrin 5B <=> Cobalt-precorrin 6. Cobalt-precorrin 5B + S-Adenosyl-L-methionine <=> Cobalt-precorrin 6 + S-Adenosyl-L-homocysteine (R07773, EC 2.1.1.195). Catalysed by cobalt-precorrin-5B (C1)-methyltransferase: Palpr_2566.
9. Cobalt-precorrin 6 <=> Cobalt-dihydro-precorrin 6. Cobalt-precorrin 6 + NADH + H+ <=> Cobalt-dihydro-precorrin 6 + NAD+ (R05812, EC 1.3.1.106). Catalysed by precorrin-6A/cobalt-precorrin-6A reductase: Palpr_2573.
10. Cobalt-dihydro-precorrin 6 <=> Cobalt-precorrin 7. Cobalt-dihydro-precorrin 6 + S-Adenosyl-L-methionine <=> Cobalt-precorrin 7 + S-Adenosyl-L-homocysteine + CO2 (R07774, EC 2.1.1.196). Catalysed by cobalt-precorrin-6B (C15)-methyltransferase: Palpr_2568.
11. Cobalt-precorrin 7 <=> Cobalt-precorrin 8. Cobalt-precorrin 7 + S-Adenosyl-L-methionine <=> Cobalt-precorrin 8 + S-Adenosyl-L-homocysteine (R07775, EC 2.1.1.289). Catalysed by cobalt-precorrin-7 (C5)-methyltransferase: Palpr_2567.
12. Cobalt-precorrin 8 <=> Cobyrinate (R05814, EC 5.4.99.60). Catalysed by precorrin-8X/cobalt-precorrin-8 methylmutase: Palpr_2565.
13. Cobyrinate <=> Cob(II)yrinate a,c diamide. Cobyrinate + 2 L-Glutamine + 2 ATP + 2 H2O <=> Cob(II)yrinate a,c diamide + 2 L-Glutamate + 2 ADP + 2 Orthophosphate (R05815, EC 6.3.5.11). Catalysed by cobyrinic acid a,c-diamide synthase: Palpr_2564.

## Tetrahydrofolate biosynthesis, GTP => THF (module M00126, partly present)
1. GTP <=> Formamidopyrimidine nucleoside triphosphate. Reaction R00428 (Palpr_2385), as in step 1 of module M00988.
2. Formamidopyrimidine nucleoside triphosphate <=> 2,5-Diaminopyrimidine nucleoside triphosphate. Reaction R05046 (Palpr_2385), as in step 2 of module M00988.
3. 2,5-Diaminopyrimidine nucleoside triphosphate <=> 2,5-Diamino-6-(5'-triphosphoryl-3',4'-trihydroxy-2'-oxopentyl)-amino-4-oxopyrimidine. Reaction R05048 (Palpr_2385), as in step 3 of module M00988.
